A KEGG organism pathway
Organism: Halomicrobium mukohataei JP60 (Prokaryotes > Archaea > Methanobacteriota > Halomicrobium)
Genes are placed on KEGG's reference pathway by orthology. The organism may not use every step.

Reactions:
L-Tyrosine => L-Tyrosyl-tRNA(Tyr). ATP + L-Tyrosine + tRNA(Tyr) <=> AMP + Diphosphate + L-Tyrosyl-tRNA(Tyr) (R02918, EC 6.1.1.1). Catalysed by tyrosyl-tRNA synthetase: E5139_00090.
L-Alanine => L-Alanyl-tRNA. ATP + L-Alanine + tRNA(Ala) <=> AMP + Diphosphate + L-Alanyl-tRNA (R03038, EC 6.1.1.7). Catalysed by alanyl-tRNA synthetase: E5139_08795.
L-Arginine => L-Arginyl-tRNA(Arg). ATP + L-Arginine + tRNA(Arg) <=> AMP + Diphosphate + L-Arginyl-tRNA(Arg) (R03646, EC 6.1.1.19). Catalysed by arginyl-tRNA synthetase: E5139_09615.
L-Aspartate => L-Aspartyl-tRNA(Asn). ATP + L-Aspartate + tRNA(Asn) <=> AMP + Diphosphate + L-Aspartyl-tRNA(Asn) (R03647, EC 6.1.1.23). Catalysed by nondiscriminating aspartyl-tRNA synthetase: aspS (E5139_02485).
L-Asparaginyl-tRNA(Asn) => L-Aspartyl-tRNA(Asn). L-Asparaginyl-tRNA(Asn) + L-Glutamate + Orthophosphate + ADP <=> L-Aspartyl-tRNA(Asn) + L-Glutamine + ATP + H2O (R04212, EC 6.3.5.6). Catalysed by aspartyl-tRNA(Asn)/glutamyl-tRNA(Gln) amidotransferase subunit A: gatA (E5139_13085); aspartyl-tRNA(Asn)/glutamyl-tRNA(Gln) amidotransferase subunit B: gatB (E5139_02295); aspartyl-tRNA(Asn)/glutamyl-tRNA(Gln) amidotransferase subunit C: gatC (E5139_13080).
L-Cysteine => L-Cysteinyl-tRNA(Cys). ATP + L-Cysteine + tRNA(Cys) <=> AMP + Diphosphate + L-Cysteinyl-tRNA(Cys) (R03650, EC 6.1.1.16). Catalysed by cysteinyl-tRNA synthetase: E5139_14045.
Glutaminyl-tRNA => L-Glutamyl-tRNA(Gln). Glutaminyl-tRNA + L-Glutamate + Orthophosphate + ADP <=> L-Glutamyl-tRNA(Gln) + L-Glutamine + ATP + H2O (R03905, EC 6.3.5.7). Catalysed by aspartyl-tRNA(Asn)/glutamyl-tRNA(Gln) amidotransferase subunit A: gatA; aspartyl-tRNA(Asn)/glutamyl-tRNA(Gln) amidotransferase subunit B: gatB; aspartyl-tRNA(Asn)/glutamyl-tRNA(Gln) amidotransferase subunit C: gatC; glutamyl-tRNA(Gln) amidotransferase subunit E: gatE (E5139_01175); glutamyl-tRNA(Gln) amidotransferase subunit D: gatD (E5139_11380).
Glycine => Glycyl-tRNA(Gly). ATP + Glycine + tRNA(Gly) <=> AMP + Diphosphate + Glycyl-tRNA(Gly) (R03654, EC 6.1.1.14). Catalysed by glycyl-tRNA synthetase: glyS (E5139_07150).
L-Histidine => L-Histidyl-tRNA(His). ATP + L-Histidine + tRNA(His) <=> AMP + Diphosphate + L-Histidyl-tRNA(His) (R03655, EC 6.1.1.21). Catalysed by histidyl-tRNA synthetase: E5139_09670.
L-Isoleucine => L-Isoleucyl-tRNA(Ile). ATP + L-Isoleucine + tRNA(Ile) <=> AMP + Diphosphate + L-Isoleucyl-tRNA(Ile) (R03656, EC 6.1.1.5). Catalysed by isoleucyl-tRNA synthetase: E5139_08460.
L-Leucine => L-Leucyl-tRNA. ATP + L-Leucine + tRNA(Leu) <=> AMP + Diphosphate + L-Leucyl-tRNA (R03657, EC 6.1.1.4). Catalysed by leucyl-tRNA synthetase: E5139_06585, E5139_07665.
L-Lysine => L-Lysyl-tRNA. ATP + L-Lysine + tRNA(Lys) <=> AMP + Diphosphate + L-Lysyl-tRNA (R03658, EC 6.1.1.6). Catalysed by lysyl-tRNA synthetase, class I: E5139_09625.
L-Methionine => L-Methionyl-tRNA. ATP + L-Methionine + tRNA(Met) <=> AMP + Diphosphate + L-Methionyl-tRNA (R03659, EC 6.1.1.10). Catalysed by methionyl-tRNA synthetase: metG (E5139_02240).
L-Phenylalanine => L-Phenylalanyl-tRNA(Phe). ATP + L-Phenylalanine + tRNA(Phe) <=> AMP + Diphosphate + L-Phenylalanyl-tRNA(Phe) (R03660, EC 6.1.1.20). Catalysed by phenylalanyl-tRNA synthetase alpha chain: E5139_06495; phenylalanyl-tRNA synthetase beta chain: E5139_06490.
L-Proline => L-Prolyl-tRNA(Pro). ATP + L-Proline + tRNA(Pro) <=> AMP + Diphosphate + L-Prolyl-tRNA(Pro) (R03661, EC 6.1.1.15). Catalysed by prolyl-tRNA synthetase: E5139_02900.
L-Serine => L-Seryl-tRNA(Ser). ATP + L-Serine + tRNA(Ser) <=> AMP + Diphosphate + L-Seryl-tRNA(Ser) (R03662, EC 6.1.1.11). Catalysed by seryl-tRNA synthetase: serS (E5139_06900).
L-Threonine => L-Threonyl-tRNA(Thr). ATP + L-Threonine + tRNA(Thr) <=> AMP + Diphosphate + L-Threonyl-tRNA(Thr) (R03663, EC 6.1.1.3). Catalysed by threonyl-tRNA synthetase: thrS (E5139_10105).
L-Tryptophan => L-Tryptophanyl-tRNA(Trp). ATP + L-Tryptophan + tRNA(Trp) <=> AMP + Diphosphate + L-Tryptophanyl-tRNA(Trp) (R03664, EC 6.1.1.2). Catalysed by tryptophanyl-tRNA synthetase: E5139_06500.
L-Valine => L-Valyl-tRNA(Val). ATP + L-Valine + tRNA(Val) <=> AMP + Diphosphate + L-Valyl-tRNA(Val) (R03665, EC 6.1.1.9). Catalysed by valyl-tRNA synthetase: E5139_10805.
L-Aspartate => L-Aspartyl-tRNA(Asp). tRNA(Asp) + L-Aspartate + ATP <=> L-Aspartyl-tRNA(Asp) + Diphosphate + AMP (R05577, EC 6.1.1.23). Catalysed by nondiscriminating aspartyl-tRNA synthetase: aspS.
L-Glutamate => L-Glutamyl-tRNA(Glu). tRNA(Glu) + L-Glutamate + ATP <=> L-Glutamyl-tRNA(Glu) + Diphosphate + AMP (R05578, EC 6.1.1.17). Catalysed by glutamyl-tRNA synthetase: E5139_00330.
L-Serine => L-Seryl-tRNA(Sec). ATP + L-Serine + tRNA(Sec) <=> AMP + Diphosphate + L-Seryl-tRNA(Sec) (R08218, EC 6.1.1.11). Catalysed by seryl-tRNA synthetase: serS.

Other genes on the map:
E5139_05595: tRNA-Ala [K14218]
E5139_06465: tRNA-Ala [K14218]
E5139_13845: tRNA-Ala [K14218]
E5139_00720: tRNA-Arg [K14219]
E5139_05980: tRNA-Arg [K14219]
E5139_07910: tRNA-Arg [K14219]
E5139_13155: tRNA-Arg [K14219]
E5139_05950: tRNA-Asn [K14220]
E5139_05705: tRNA-Asp [K14221]
E5139_05710: tRNA-Asp [K14221]
E5139_06450: tRNA-Cys [K14222]
E5139_01910: tRNA-Gln [K14223]
E5139_07685: tRNA-Gln [K14223]
E5139_00015: tRNA-Glu [K14224]
E5139_13465: tRNA-Glu [K14224]
E5139_00100: tRNA-Gly [K14225]
E5139_06645: tRNA-Gly [K14225]
E5139_12245: tRNA-Gly [K14225]
E5139_08315: tRNA-His [K14226]
E5139_11020: tRNA-Ile [K14227]
E5139_00245: tRNA-Leu [K14228]
E5139_11120: tRNA-Leu [K14228]
E5139_13550: tRNA-Leu [K14228]
E5139_14255: tRNA-Leu [K14228]
E5139_14355: tRNA-Leu [K14228]
E5139_05860: tRNA-Lys [K14229]
E5139_15060: tRNA-Lys [K14229]
E5139_01635: tRNA-Met [K14230]
E5139_05945: tRNA-Met [K14230]
E5139_06325: tRNA-Phe [K14231]
E5139_08350: tRNA-Pro [K14232]
E5139_10410: tRNA-Pro [K14232]
E5139_11785: tRNA-Pro [K14232]
E5139_00220: tRNA-Ser [K14233]
E5139_00460: tRNA-Ser [K14233]
E5139_03485: tRNA-Ser [K14233]
E5139_07360: tRNA-Ser [K14233]
E5139_00430: tRNA-Thr [K14234]
E5139_08960: tRNA-Thr [K14234]
E5139_12885: tRNA-Thr [K14234]
E5139_13545: tRNA-Trp [K14235]
E5139_04130: tRNA-Tyr [K14236]
E5139_05365: tRNA-Val [K14237]
E5139_11980: tRNA-Val [K14237]
E5139_12760: tRNA-Val [K14237]

The pathway described above: Aminoacyl-tRNA biosynthesis - Halomicrobium mukohataei JP60
KEGG pathway halz00970
Class: Genetic Information Processing > Translation
